One subsystem of iPfal19, curated P. falciparum 3D7 (maureencarey/paradigm), a genome-scale metabolic model of Plasmodium falciparum 3D7: 5 reactions and 5 genes.
The model file names no subsystems; reactions are grouped by the subsystem or pathway that their identifiers have in BiGG, VMH, KEGG or MetaCyc, so a group may be only a fragment of its pathway.

reaction | equation | compartment | EC | gene rule | PMID
Carbamoyl-phosphate synthase (ammonia) (mitochondria | 2 ATP + Bicarbonate + Ammonium => 2 ADP + Carbamoyl phosphate + 2 H+ + Phosphate | cytosol | 6.3.5.5, 6.3.4.16 | cpsSII [PF3D7_1308200] | -
glutamate synthase (NADH) | 2-Oxoglutarate + L-Glutamine + H+ + NADH => 2 L-Glutamate + NAD+ | cytosol | 1.4.1.14 | PF3D7_1435300 | -
Glutamate-ammonia ligase | ATP + L-Glutamate + Ammonium => ADP + L-Glutamine + H+ + Phosphate | cytosol | 6.3.1.2 | PF3D7_0922600 | -
Glutamate dehydrogenase  NAD | L-Glutamate + H2O + NAD+ => 2-Oxoglutarate + NADH + Ammonia | cytosol | 1.4.1.2, 1.4.1.3, 1.4.1.4 | GDH3 [PF3D7_0802000] | -
Glutamate dehydrogenase (NADP) | L-Glutamate + H2O + NADP+ <=> 2-Oxoglutarate + NADPH + Ammonia | cytosol | 1.4.1.4, 1.4.1.13, 1.4.1.3 | GDH1 [PF3D7_1416500] | -

Genes: PF3D7_1435300, PF3D7_0922600, GDH3, GDH1, cpsSII

Subsystem: Glutamate metabolism